A KEGG organism pathway
Organism: Acinetobacter baumannii BJAB0715 (Prokaryotes > Bacteria > other Gammaproteobacteria > Acinetobacter)
Derived from the reference map by orthology, which does not show that the pathway is active here.

Genes
BJAB0715_03250: putative acyl-CoA transferases/carnitine dehydratase [K01796; EC 5.1.99.4]
BJAB0715_00242: Acyl-CoA synthetases (AMP-forming)/AMP-acid ligases II [K01897; EC 6.2.1.3]
BJAB0715_02076: Acyl-CoA synthetases (AMP-forming)/AMP-acid ligases II [K01897; EC 6.2.1.3]
BJAB0715_01238: NTP pyrophosphohydrolases containing a Zn-finger, probably nucleic-acid-binding [K03426; EC 3.6.1.22]
BJAB0715_02867: Isocitrate dehydrogenase [K00031; EC 1.1.1.42]
BJAB0715_02870: Monomeric isocitrate dehydrogenase [K00031; EC 1.1.1.42]
BJAB0715_01548: Isopropylmalate/homocitrate/citramalate synthase [K01640; EC 4.1.3.4]
BJAB0715_01588: Isopropylmalate/homocitrate/citramalate synthase [K01640; EC 4.1.3.4]
BJAB0715_01550: Catalase [K03781; EC 1.11.1.6]
BJAB0715_01607: Catalase [K03781; EC 1.11.1.6]
BJAB0715_03500: Cu/Zn superoxide dismutase [K04565; EC 1.15.1.1]
BJAB0715_02750: Superoxide dismutase [K04564; EC 1.15.1.1]

This pathway is Peroxisome - Acinetobacter baumannii BJAB0715.
KEGG pathway abab04146
Class: Cellular Processes > Transport and catabolism
